phe_o2 (SBRG/MetPath): Transport, Inner Membrane (part 2 of 2)
Organism: Escherichia coli str. K-12 substr. MG1655
332 reactions and 248 genes.

172. Na+/myo-inositol symporter (periplasm)
   Myo-Inositol [periplasm] + Sodium [periplasm] => Myo-Inositol [cytosol] + Sodium [cytosol]
   Genes: yidK

173. Inosine transport in via proton symport (periplasm)
   H+ [periplasm] + Inosine [periplasm] => H+ [cytosol] + Inosine [cytosol]
   Genes: nupG

174. Inosine transport in via proton symport (periplasm)
   H+ [periplasm] + Inosine [periplasm] <=> H+ [cytosol] + Inosine [cytosol]
   Genes: xapB

175. Isethionate transport via ABC system (periplasm)
   ATP [cytosol] + H2O [cytosol] + Isethionic acid [periplasm] => ADP [cytosol] + H+ [cytosol] + Isethionic acid [cytosol] + Phosphate [cytosol]
   Genes: (tauA and tauB and tauC) or (ssuA and ssuB and ssuC)

176. KDO(2)-lipid IV A transport via ABC system (periplasm)
   ATP [cytosol] + H2O [cytosol] + KDO(2)-lipid IV(A) [cytosol] => ADP [cytosol] + H+ [cytosol] + Phosphate [cytosol] + KDO(2)-lipid IV(A) [periplasm]
   Genes: msbA

177. L-lactate reversible transport via proton symport (periplasm)
   H+ [periplasm] + L-Lactate [periplasm] <=> H+ [cytosol] + L-Lactate [cytosol]
   Genes: lldP or glcA

178. L-alanyl-D-glutamate transport in via proton symport (periplasm)
   L-alanine-D-glutamate [periplasm] + H+ [periplasm] => L-alanine-D-glutamate [cytosol] + H+ [cytosol]
   Genes: dtpA or dtpB or dtpC or dtpD

179. L-alanyl-L-glutamate transport in via proton symport (periplasm)
   L-alanine-L-glutamate [periplasm] + H+ [periplasm] => L-alanine-L-glutamate [cytosol] + H+ [cytosol]
   Genes: dtpA or dtpB or dtpC or dtpD

180. L-leucine transport via ABC system (periplasm)
   ATP [cytosol] + H2O [cytosol] + L-Leucine [periplasm] => ADP [cytosol] + H+ [cytosol] + L-Leucine [cytosol] + Phosphate [cytosol]
   Genes: (livF and livG and livH and livJ and livM) or (livF and livG and livH and livK and livM)

181. L-leucine reversible transport via proton symport (periplasm)
   H+ [periplasm] + L-Leucine [periplasm] <=> H+ [cytosol] + L-Leucine [cytosol]
   Genes: brnQ

182. Lipoate transport via proton symport (periplasm)
   H+ [periplasm] + Lipoate [periplasm] => H+ [cytosol] + Lipoate [cytosol]

183. L-Lyxose transport via proton symport (periplasm)
   H+ [periplasm] + L-Lyxose [periplasm] => H+ [cytosol] + L-Lyxose [cytosol]
   Genes: rhaT

184. D-Malate transport via proton symport (2 H) (periplasm)
   2 H+ [periplasm] + D-Malate [periplasm] => 2 H+ [cytosol] + D-Malate [cytosol]
   Genes: dctA

185. Maltohexaose transport via ABC system (periplasm)
   ATP [cytosol] + H2O [cytosol] + Maltohexaose [periplasm] => ADP [cytosol] + H+ [cytosol] + Maltohexaose [cytosol] + Phosphate [cytosol]
   Genes: malE and malF and malG and malK

186. Maltopentaose transport via ABC system (periplasm)
   ATP [cytosol] + H2O [cytosol] + Maltopentaose [periplasm] => ADP [cytosol] + H+ [cytosol] + Maltopentaose [cytosol] + Phosphate [cytosol]
   Genes: malE and malF and malG and malK

187. Maltotriose transport via ABC system (periplasm), EC 3.6.3
   ATP [cytosol] + H2O [cytosol] + Maltotriose [periplasm] => ADP [cytosol] + H+ [cytosol] + Maltotriose [cytosol] + Phosphate [cytosol]
   Genes: malE and malF and malG and malK

188. Maltotetraose transport via ABC system (periplasm), EC 3.6.3
   ATP [cytosol] + H2O [cytosol] + Maltotetraose [periplasm] => ADP [cytosol] + H+ [cytosol] + Maltotetraose [cytosol] + Phosphate [cytosol]
   Genes: malE and malF and malG and malK

189. Maltose transport via ABC system (periplasm), EC 3.6.3.19
   ATP [cytosol] + H2O [cytosol] + Maltose [periplasm] => ADP [cytosol] + H+ [cytosol] + Maltose [cytosol] + Phosphate [cytosol]
   Genes: malE and malF and malG and malK

190. Maltose transport via PEP:Pyr PTS (periplasm)
   Phosphoenolpyruvate [cytosol] + Maltose [periplasm] => Maltose 6'-phosphate [cytosol] + Pyruvate [cytosol]
   Genes: crr and malX and ptsH and ptsI

191. Mannose-6-phosphate transport via phosphate antiport (periplasm)
   2 Phosphate [cytosol] + D-Mannose 6-phosphate [periplasm] => D-Mannose 6-phosphate [cytosol] + 2 Phosphate [periplasm]
   Genes: uhpT

192. 2-O-alpha-mannosyl-D-glycerate transport via PEP:Pyr PTS (periplasm)
   Phosphoenolpyruvate [cytosol] + 2(alpha-D-Mannosyl)-D-glycerate [periplasm] => 2(alpha-D-Mannosyl-6-phosphate)-D-glycerate [cytosol] + Pyruvate [cytosol]
   Genes: mngA and ptsH and ptsI

193. D-mannose transport via PEP:Pyr PTS (periplasm)
   Phosphoenolpyruvate [cytosol] + D-Mannose [periplasm] => D-Mannose 6-phosphate [cytosol] + Pyruvate [cytosol]
   Genes: manX and manY and manZ and ptsH and ptsI

194. Methanol reversible transport via diffusion (periplasm)
   Methanol [periplasm] <=> Methanol [cytosol]
   Genes: none (spontaneous)

195. D-methionine transport via ABC system (periplasm)
   ATP [cytosol] + H2O [cytosol] + D-Methionine [periplasm] => ADP [cytosol] + H+ [cytosol] + D-Methionine [cytosol] + Phosphate [cytosol]
   Genes: metI and metN and metQ

196. L-methionine S-oxide transport via ABC system (periplasm)
   ATP [cytosol] + H2O [cytosol] + L-Methionine Sulfoxide [periplasm] => ADP [cytosol] + H+ [cytosol] + L-Methionine Sulfoxide [cytosol] + Phosphate [cytosol]

197. L-methionine R-oxide transport via ABC system (periplasm)
   ATP [cytosol] + H2O [cytosol] + L-methionine-R-sulfoxide [periplasm] => ADP [cytosol] + H+ [cytosol] + L-methionine-R-sulfoxide [cytosol] + Phosphate [cytosol]

198. L-methionine transport via ABC system (periplasm)
   ATP [cytosol] + H2O [cytosol] + L-Methionine [periplasm] => ADP [cytosol] + H+ [cytosol] + L-Methionine [cytosol] + Phosphate [cytosol]
   Genes: metI and metN and metQ

199. S-methylmethionine permease (periplasm)
   H+ [periplasm] + S-Methyl-L-methionine [periplasm] => H+ [cytosol] + S-Methyl-L-methionine [cytosol]
   Genes: mmuP

200. Mannitol transport via PEP:Pyr PTS (periplasm)
   Phosphoenolpyruvate [cytosol] + D-Mannitol [periplasm] => D-Mannitol 1-phosphate [cytosol] + Pyruvate [cytosol]
   Genes: mtlA and ptsH and ptsI

201. Manganese (Mn+2) transport in via proton symport (periplasm)
   H+ [periplasm] + Mn2+ [periplasm] => H+ [cytosol] + Mn2+ [cytosol]
   Genes: mntH

202. Methanesulfonate transport via ABC system (periplasm)
   ATP [cytosol] + H2O [cytosol] + Methanesulfonate [periplasm] => ADP [cytosol] + H+ [cytosol] + Methanesulfonate [cytosol] + Phosphate [cytosol]
   Genes: ssuA and ssuB and ssuC

203. Nicotinic acid uptake (periplasm)
   Nicotinate [periplasm] => Nicotinate [cytosol]

204. NMN permease (periplasm)
   NMN [periplasm] => NMN [cytosol]
   Genes: pnuC

205. NMN transport via NMN glycohydrolase (periplasm), EC 3.2.2.14
   H2O [cytosol] + NMN [periplasm] => H+ [cytosol] + Nicotinamide [cytosol] + Alpha-D-Ribose 5-phosphate [cytosol]

206. Orotate transport via proton symport (2 H) (periplasm)
   2 H+ [periplasm] + Orotate [periplasm] => 2 H+ [cytosol] + Orotate [cytosol]
   Genes: dctA

207. Phosphatidate transport via ABC system (n-C12:0, periplasm)
   ATP [cytosol] + H2O [cytosol] + 1,2-didodecanoyl-sn-glycerol 3-phosphate [cytosol] => ADP [cytosol] + H+ [cytosol] + Phosphate [cytosol] + 1,2-didodecanoyl-sn-glycerol 3-phosphate [periplasm]
   Genes: msbA

208. Phosphatidate transport via ABC system (n-C14:0, periplasm)
   ATP [cytosol] + H2O [cytosol] + 1,2-ditetradecanoyl-sn-glycerol 3-phosphate [cytosol] => ADP [cytosol] + H+ [cytosol] + Phosphate [cytosol] + 1,2-ditetradecanoyl-sn-glycerol 3-phosphate [periplasm]
   Genes: msbA

209. Phosphatidate transport via ABC system (n-C14:1, periplasm)
   ATP [cytosol] + H2O [cytosol] + 1,2-ditetradec-7-enoyl-sn-glycerol 3-phosphate [cytosol] => ADP [cytosol] + H+ [cytosol] + Phosphate [cytosol] + 1,2-ditetradec-7-enoyl-sn-glycerol 3-phosphate [periplasm]
   Genes: msbA

210. Phosphatidate transport via ABC system (n-C16:0, periplasm)
   ATP [cytosol] + H2O [cytosol] + 1,2-dihexadecanoyl-sn-glycerol 3-phosphate [cytosol] => ADP [cytosol] + H+ [cytosol] + Phosphate [cytosol] + 1,2-dihexadecanoyl-sn-glycerol 3-phosphate [periplasm]
   Genes: msbA

211. Phosphatidate transport via ABC system (n-C16:1, periplasm)
   ATP [cytosol] + H2O [cytosol] + 1,2-dihexadec-9-enoyl-sn-glycerol 3-phosphate [cytosol] => ADP [cytosol] + H+ [cytosol] + Phosphate [cytosol] + 1,2-dihexadec-9-enoyl-sn-glycerol 3-phosphate [periplasm]
   Genes: msbA

212. Phosphatidate transport via ABC system (n-C18:0, periplasm)
   ATP [cytosol] + H2O [cytosol] + 1,2-dioctadecanoyl-sn-glycerol 3-phosphate [cytosol] => ADP [cytosol] + H+ [cytosol] + Phosphate [cytosol] + 1,2-dioctadecanoyl-sn-glycerol 3-phosphate [periplasm]
   Genes: msbA

213. Phosphatidate transport via ABC system (n-C18:1, periplasm)
   ATP [cytosol] + H2O [cytosol] + 1,2-dioctadec-11-enoyl-sn-glycerol 3-phosphate [cytosol] => ADP [cytosol] + H+ [cytosol] + Phosphate [cytosol] + 1,2-dioctadec-11-enoyl-sn-glycerol 3-phosphate [periplasm]
   Genes: msbA

214. Phenylacetaldehyde reversible transport via proton symport (periplasm)
   H+ [periplasm] + Phenylacetaldehyde [periplasm] <=> H+ [cytosol] + Phenylacetaldehyde [cytosol]

215. Phosphatidylethanolamine transport via ABC system (n-C12:0, periplasm)
   ATP [cytosol] + H2O [cytosol] + Phosphatidylethanolamine (didodecanoyl, n-C12:0) [cytosol] => ADP [cytosol] + H+ [cytosol] + Phosphate [cytosol] + Phosphatidylethanolamine (didodecanoyl, n-C12:0) [periplasm]
   Genes: msbA

216. Phosphatidylethanolamine transport via ABC system (n-C14:0, periplasm)
   ATP [cytosol] + H2O [cytosol] + Phosphatidylethanolamine (ditetradecanoyl, n-C14:0) [cytosol] => ADP [cytosol] + H+ [cytosol] + Phosphate [cytosol] + Phosphatidylethanolamine (ditetradecanoyl, n-C14:0) [periplasm]
   Genes: msbA

217. Phosphatidylethanolamine transport via ABC system (n-C14:1, periplasm)
   ATP [cytosol] + H2O [cytosol] + Phosphatidylethanolamine (ditetradec-7-enoyl, n-C14:1) [cytosol] => ADP [cytosol] + H+ [cytosol] + Phosphate [cytosol] + Phosphatidylethanolamine (ditetradec-7-enoyl, n-C14:1) [periplasm]
   Genes: msbA

218. Phosphatidylethanolamine transport via ABC system (n-C16:0, periplasm)
   ATP [cytosol] + H2O [cytosol] + Phosphatidylethanolamine (dihexadecanoyl, n-C16:0) [cytosol] => ADP [cytosol] + H+ [cytosol] + Phosphate [cytosol] + Phosphatidylethanolamine (dihexadecanoyl, n-C16:0) [periplasm]
   Genes: msbA

219. Phosphatidylethanolamine transport via ABC system (n-C16:1, periplasm)
   ATP [cytosol] + H2O [cytosol] + Phosphatidylethanolamine (dihexadec-9enoyl, n-C16:1) [cytosol] => ADP [cytosol] + H+ [cytosol] + Phosphate [cytosol] + Phosphatidylethanolamine (dihexadec-9enoyl, n-C16:1) [periplasm]
   Genes: msbA

220. Phosphatidylethanolamine transport via ABC system (n-C18:0, periplasm)
   ATP [cytosol] + H2O [cytosol] + Phosphatidylethanolamine (dioctadecanoyl, n-C18:0) [cytosol] => ADP [cytosol] + H+ [cytosol] + Phosphate [cytosol] + Phosphatidylethanolamine (dioctadecanoyl, n-C18:0) [periplasm]
   Genes: msbA

221. Phosphatidylethanolamine transport via ABC system (n-C18:1, periplasm)
   ATP [cytosol] + H2O [cytosol] + Phosphatidylethanolamine (dioctadec-11-enoyl, n-C18:1) [cytosol] => ADP [cytosol] + H+ [cytosol] + Phosphate [cytosol] + Phosphatidylethanolamine (dioctadec-11-enoyl, n-C18:1) [periplasm]
   Genes: msbA

222. Phosphatidylglycerol transport via ABC system (n-C12:0, periplasm)
   ATP [cytosol] + H2O [cytosol] + Phosphatidylglycerol (didodecanoyl, n-C12:0) [cytosol] => ADP [cytosol] + H+ [cytosol] + Phosphate [cytosol] + Phosphatidylglycerol (didodecanoyl, n-C12:0) [periplasm]
   Genes: msbA

223. Phosphatidylglycerol transport via ABC system (n-C14:0, periplasm)
   ATP [cytosol] + H2O [cytosol] + Phosphatidylglycerol (ditetradecanoyl, n-C14:0) [cytosol] => ADP [cytosol] + H+ [cytosol] + Phosphate [cytosol] + Phosphatidylglycerol (ditetradecanoyl, n-C14:0) [periplasm]
   Genes: msbA

224. Phosphatidylglycerol transport via ABC system (n-C14:1, periplasm)
   ATP [cytosol] + H2O [cytosol] + Phosphatidylglycerol (ditetradec-7-enoyl, n-C14:1) [cytosol] => ADP [cytosol] + H+ [cytosol] + Phosphate [cytosol] + Phosphatidylglycerol (ditetradec-7-enoyl, n-C14:1) [periplasm]
   Genes: msbA

225. Phosphatidylglycerol transport via ABC system (n-C16:0, periplasm)
   ATP [cytosol] + H2O [cytosol] + Phosphatidylglycerol (dihexadecanoyl, n-C16:0) [cytosol] => ADP [cytosol] + H+ [cytosol] + Phosphate [cytosol] + Phosphatidylglycerol (dihexadecanoyl, n-C16:0) [periplasm]
   Genes: msbA

226. Phosphatidylglycerol transport via ABC system (n-C16:1, periplasm)
   ATP [cytosol] + H2O [cytosol] + Phosphatidylglycerol (dihexadec-9-enoyl, n-C16:1) [cytosol] => ADP [cytosol] + H+ [cytosol] + Phosphate [cytosol] + Phosphatidylglycerol (dihexadec-9-enoyl, n-C16:1) [periplasm]
   Genes: msbA

227. Phosphatidylglycerol transport via ABC system (n-C18:0, periplasm)
   ATP [cytosol] + H2O [cytosol] + Phosphatidylglycerol (dioctadecanoyl, n-C18:0) [cytosol] => ADP [cytosol] + H+ [cytosol] + Phosphate [cytosol] + Phosphatidylglycerol (dioctadecanoyl, n-C18:0) [periplasm]
   Genes: msbA

228. Phosphatidylglycerol transport via ABC system (n-C18:1, periplasm)
   ATP [cytosol] + H2O [cytosol] + Phosphatidylglycerol (dioctadec-11-enoyl, n-C18:1) [cytosol] => ADP [cytosol] + H+ [cytosol] + Phosphate [cytosol] + Phosphatidylglycerol (dioctadec-11-enoyl, n-C18:1) [periplasm]
   Genes: msbA

229. Phosphatidylglycerophosphate transport via ABC system (n-C12:0, periplasm)
   ATP [cytosol] + H2O [cytosol] + Phosphatidylglycerophosphate (didodecanoyl, n-C12:0) [cytosol] => ADP [cytosol] + H+ [cytosol] + Phosphate [cytosol] + Phosphatidylglycerophosphate (didodecanoyl, n-C12:0) [periplasm]
   Genes: msbA

230. Phosphatidylglycerophosphate transport via ABC system (n-C14:0, periplasm)
   ATP [cytosol] + H2O [cytosol] + Phosphatidylglycerophosphate (ditetradecanoyl, n-C14:0) [cytosol] => ADP [cytosol] + H+ [cytosol] + Phosphate [cytosol] + Phosphatidylglycerophosphate (ditetradecanoyl, n-C14:0) [periplasm]
   Genes: msbA

231. Phosphatidylglycerophosphate transport via ABC system (n-C14:1, periplasm)
   ATP [cytosol] + H2O [cytosol] + Phosphatidylglycerophosphate (ditetradec-7-enoyl, n-C14:1) [cytosol] => ADP [cytosol] + H+ [cytosol] + Phosphate [cytosol] + Phosphatidylglycerophosphate (ditetradec-7-enoyl, n-C14:1) [periplasm]
   Genes: msbA

232. Phosphatidylglycerophosphate transport via ABC system (n-C16:0, periplasm)
   ATP [cytosol] + H2O [cytosol] + Phosphatidylglycerophosphate (dihexadecanoyl, n-C16:0) [cytosol] => ADP [cytosol] + H+ [cytosol] + Phosphate [cytosol] + Phosphatidylglycerophosphate (dihexadecanoyl, n-C16:0) [periplasm]
   Genes: msbA

233. Phosphatidylglycerophosphate transport via ABC system (n-C16:1, periplasm)
   ATP [cytosol] + H2O [cytosol] + Phosphatidylglycerophosphate (dihexadec-9-enoyl, n-C16:1) [cytosol] => ADP [cytosol] + H+ [cytosol] + Phosphate [cytosol] + Phosphatidylglycerophosphate (dihexadec-9-enoyl, n-C16:1) [periplasm]
   Genes: msbA

234. Phosphatidylglycerophosphate transport via ABC system (n-C18:0, periplasm)
   ATP [cytosol] + H2O [cytosol] + Phosphatidylglycerophosphate (dioctadecanoyl, n-C18:0) [cytosol] => ADP [cytosol] + H+ [cytosol] + Phosphate [cytosol] + Phosphatidylglycerophosphate (dioctadecanoyl, n-C18:0) [periplasm]
   Genes: msbA

235. Phosphatidylglycerophosphate transport via ABC system (n-C18:1, periplasm)
   ATP [cytosol] + H2O [cytosol] + Phosphatidylglycerophosphate (dioctadec-11-enoyl, n-C18:1) [cytosol] => ADP [cytosol] + H+ [cytosol] + Phosphate [cytosol] + Phosphatidylglycerophosphate (dioctadec-11-enoyl, n-C18:1) [periplasm]
   Genes: msbA

236. Protoheme transport via ABC system (periplasm), EC 3.6.3.41
   ATP [cytosol] + H2O [cytosol] + Protoheme [cytosol] => ADP [cytosol] + H+ [cytosol] + Phosphate [cytosol] + Protoheme [periplasm]
   Genes: ccmA and ccmB and ccmC and ccmD and ccmE

237. L-phenylalanine reversible transport via proton symport (periplasm)
   H+ [periplasm] + L-Phenylalanine [periplasm] <=> H+ [cytosol] + L-Phenylalanine [cytosol]
   Genes: yddG or aroP or pheP

238. Pantothenate sodium symporter (periplasm)
   Sodium [periplasm] + (R)-Pantothenate [periplasm] => Sodium [cytosol] + (R)-Pantothenate [cytosol]
   Genes: panF

239. Propanal transport via channel (periplasm)
   Propanal [cytosol] <=> Propanal [periplasm]

240. Na+/Propionate symporter (periplasm)
   Sodium [periplasm] + Propionate (n-C3:0) [periplasm] => Sodium [cytosol] + Propionate (n-C3:0) [cytosol]
   Genes: putP

241. 3-phenylpropionate transport via proton symport, reversible (periplasm)
   H+ [periplasm] + Phenylpropanoate [periplasm] <=> H+ [cytosol] + Phenylpropanoate [cytosol]
   Genes: hcaT

242. L-Prolinylglycine (Pro-Gly) transport via ABC system (periplasm)
   ATP [cytosol] + H2O [cytosol] + L-Prolinylglycine [periplasm] => ADP [cytosol] + H+ [cytosol] + Phosphate [cytosol] + L-Prolinylglycine [cytosol]
   Genes: dppA and dppB and dppC and dppD and dppF

243. L-proline transport via ABC system (periplasm)
   ATP [cytosol] + H2O [cytosol] + L-Proline [periplasm] => ADP [cytosol] + H+ [cytosol] + Phosphate [cytosol] + L-Proline [cytosol]
   Genes: proV and proW and proX

244. L-proline reversible transport via proton symport (periplasm)
   H+ [periplasm] + L-Proline [periplasm] <=> H+ [cytosol] + L-Proline [cytosol]
   Genes: proP

245. Na+/Proline-L symporter (periplasm)
   Sodium [periplasm] + L-Proline [periplasm] => Sodium [cytosol] + L-Proline [cytosol]
   Genes: putP

246. Psicoselysine transport via proton symport (periplasm)
   H+ [periplasm] + Psicoselysine [periplasm] => H+ [cytosol] + Psicoselysine [cytosol]
   Genes: frlA

247. Putrescine transport via ABC system (periplasm), EC 3.6.3.31
   ATP [cytosol] + H2O [cytosol] + Putrescine [periplasm] => ADP [cytosol] + H+ [cytosol] + Phosphate [cytosol] + Putrescine [cytosol]
   Genes: (potF and potG and potH and potI) or (potA and potB and potC and potD) or (ydcS and ydcT and ydcU and ydcV)

248. Putrescine/ornithine antiporter (periplasm)
   Ornithine [cytosol] + Putrescine [periplasm] <=> Putrescine [cytosol] + Ornithine [periplasm]
   Genes: potE

249. Arginine/ornithine antiporter (periplasm)
   Ornithine [cytosol] + L-Arginine [periplasm] <=> L-Arginine [cytosol] + Ornithine [periplasm]
   Genes: ydgI

250. Arginine/agmatine antiport (periplasm)
   Agmatine [cytosol] + L-Arginine [periplasm] <=> L-Arginine [cytosol] + Agmatine [periplasm]
   Genes: adiC

251. L-arginine transport out via proton antiport (cytoplasm to periplasm)
   L-Arginine [cytosol] + H+ [periplasm] => H+ [cytosol] + L-Arginine [periplasm]
   Genes: argO

252. L-arginine transport via ABC system (periplasm), EC 3.6.3.21
   ATP [cytosol] + H2O [cytosol] + L-Arginine [periplasm] => ADP [cytosol] + L-Arginine [cytosol] + H+ [cytosol] + Phosphate [cytosol]
   Genes: (argT and hisM and hisP and hisQ) or (artI and artJ and artM and artP and artQ)

253. Ornithine transport via ABC system (periplasm), EC 3.6.3.21
   ATP [cytosol] + H2O [cytosol] + Ornithine [periplasm] => ADP [cytosol] + H+ [cytosol] + Ornithine [cytosol] + Phosphate [cytosol]
   Genes: argT and hisM and hisP and hisQ

254. Putrescine transport in via proton symport
   H+ [periplasm] + Putrescine [periplasm] => H+ [cytosol] + Putrescine [cytosol]
   Genes: puuP or potE

255. Pyridoxamine import
   Pyridoxamine [periplasm] => Pyridoxamine [cytosol]

256. Pyridoxine import
   Pyridoxine [periplasm] => Pyridoxine [cytosol]

257. Pyridoxal import
   Pyridoxal [periplasm] => Pyridoxal [cytosol]

258. Quinate transport (periplasm)
   Quinate [periplasm] <=> Quinate [cytosol]

259. D-ribose transport via ABC system (periplasm), EC 3.6.3.17
   ATP [cytosol] + H2O [cytosol] + D-Ribose [periplasm] => ADP [cytosol] + H+ [cytosol] + Phosphate [cytosol] + D-Ribose [cytosol]
   Genes: (yjfF and ytfQ and ytfR and ytfT) or (rbsA and rbsB and rbsC and rbsD) or (alsA and alsB and alsC)

260. L-rhamnose transport via proton symport (periplasm)
   H+ [periplasm] + L-Rhamnose [periplasm] => H+ [cytosol] + L-Rhamnose [cytosol]
   Genes: rhaT

261. D-sorbitol transport via PEP:Pyr PTS (periplasm)
   Phosphoenolpyruvate [cytosol] + D-Sorbitol [periplasm] => Pyruvate [cytosol] + D-Sorbitol 6-phosphate [cytosol]
   Genes: ptsH and ptsI and srlA and srlB and srlE

262. L-serine reversible transport via proton symport (periplasm)
   H+ [periplasm] + L-Serine [periplasm] <=> H+ [cytosol] + L-Serine [cytosol]
   Genes: sdaC or tdcC

263. L-serine via sodium symport (periplasm)
   Sodium [periplasm] + L-Serine [periplasm] => Sodium [cytosol] + L-Serine [cytosol]
   Genes: sstT

264. Shikimate transport in via proton symport (periplasm)
   H+ [periplasm] + Shikimate [periplasm] => H+ [cytosol] + Shikimate [cytosol]
   Genes: shiA

265. Sucrose transport via PEP:Pyr  (periplasm)
   Phosphoenolpyruvate [cytosol] + Sucrose [periplasm] => Pyruvate [cytosol] + Sucrose 6-phosphate [cytosol]
   Genes: crr and murP and ptsH and ptsI

266. Sulfoacetate transport via ABC system (periplasm)
   ATP [cytosol] + H2O [cytosol] + Sulfoacetate [periplasm] => ADP [cytosol] + H+ [cytosol] + Phosphate [cytosol] + Sulfoacetate [cytosol]
   Genes: ssuA and ssuB and ssuC

267. D-tartrate transport via proton symport (3 H) (periplasm)
   3 H+ [periplasm] + D-tartrate [periplasm] => 3 H+ [cytosol] + D-tartrate [cytosol]
   Genes: dcuB

268. Taurine transport via ABC system (periplasm), EC 3.6.3.36
   ATP [cytosol] + H2O [cytosol] + Taurine [periplasm] => ADP [cytosol] + H+ [cytosol] + Phosphate [cytosol] + Taurine [cytosol]
   Genes: tauA and tauB and tauC

269. Thiol:disulfide reductase (DsbC)
   Fused thiol:disulfide interchange protein (reduced) [cytosol] + Protein disulfide isomerase II (oxidized) [periplasm] => Fused thiol:disulfide interchange protein (oxidized) [cytosol] + Protein disulfide isomerase II (reduced) [periplasm]
   Genes: dsbC and dsbD

270. Thiol:disulfide reductase (DsbG)
   Fused thiol:disulfide interchange protein (reduced) [cytosol] + Periplasmic disulfide isomerase/thiol-disulphide oxidase (oxidized) [periplasm] => Fused thiol:disulfide interchange protein (oxidized) [cytosol] + Periplasmic disulfide isomerase/thiol-disulphide oxidase (reduced) [periplasm]
   Genes: dsbD and dsbG

271. Thymidine transport in via proton symport (periplasm)
   H+ [periplasm] + Thymidine [periplasm] => H+ [cytosol] + Thymidine [cytosol]
   Genes: nupC or nupG

272. Thymidine transport in via proton symport (periplasm)
   H+ [periplasm] + Thymidine [periplasm] <=> H+ [cytosol] + Thymidine [cytosol]
   Genes: xapB

273. Thiamine transport via ABC system (periplasm)
   ATP [cytosol] + H2O [cytosol] + Thiamin [periplasm] => ADP [cytosol] + H+ [cytosol] + Phosphate [cytosol] + Thiamin [cytosol]
   Genes: thiB and thiP and thiQ

274. Thymine transport out via proton antiport (periplasm)
   Thymine [cytosol] + H+ [periplasm] => H+ [cytosol] + Thymine [periplasm]

275. Trehalose transport via PEP:Pyr PTS (periplasm), EC 2.7.1.69
   Phosphoenolpyruvate [cytosol] + Trehalose [periplasm] => Pyruvate [cytosol] + Alpha,alpha'-Trehalose 6-phosphate [cytosol]
   Genes: crr and ptsH and ptsI and treB

276. L-tryptophan reversible transport via proton symport (periplasm)
   H+ [periplasm] + L-Tryptophan [periplasm] <=> H+ [cytosol] + L-Tryptophan [cytosol]
   Genes: mtr or tnaB or yddG or aroP

277. L-tyrosine reversible transport via proton symport (periplasm)
   H+ [periplasm] + L-Tyrosine [periplasm] <=> H+ [cytosol] + L-Tyrosine [cytosol]
   Genes: yddG or tyrP or aroP or pheP

278. Uracil transport in via proton symport (periplasm)
   H+ [periplasm] + Uracil [periplasm] => H+ [cytosol] + Uracil [cytosol]
   Genes: uraA

279. Uracil transport in via proton symport (periplasm)
   H+ [periplasm] + Uracil [periplasm] <=> H+ [cytosol] + Uracil [cytosol]
   Genes: rutG

280. Urea transport via facilitate diffusion (periplasm)
   Urea [periplasm] <=> Urea [cytosol]
   Genes: glpF

281. Uridine transport in via proton symport (periplasm)
   H+ [periplasm] + Uridine [periplasm] => H+ [cytosol] + Uridine [cytosol]
   Genes: nupC or nupG

282. Uridine transport in via proton symport (periplasm)
   H+ [periplasm] + Uridine [periplasm] <=> H+ [cytosol] + Uridine [cytosol]
   Genes: xapB

283. L-valine transport via ABC system (periplasm)
   ATP [cytosol] + H2O [cytosol] + L-Valine [periplasm] => ADP [cytosol] + H+ [cytosol] + Phosphate [cytosol] + L-Valine [cytosol]
   Genes: livF and livG and livH and livJ and livM

284. L-valine reversible transport via proton symport (periplasm)
   H+ [periplasm] + L-Valine [periplasm] <=> H+ [cytosol] + L-Valine [cytosol]
   Genes: brnQ or (ygaH and ygaZ)

285. Xanthine transport in via proton symport (periplasm)
   H+ [periplasm] + Xanthine [periplasm] => H+ [cytosol] + Xanthine [cytosol]
   Genes: xanP or xanQ

286. Xanthine reversible transport (periplasm)
   Xanthine [periplasm] <=> Xanthine [cytosol]

287. Xanthosine transport via proton symport (periplasm)
   H+ [periplasm] + Xanthosine [periplasm] <=> H+ [cytosol] + Xanthosine [cytosol]
   Genes: xapB

288. L-xylulose transport in via proton symport (periplasm)
   H+ [periplasm] + L-Xylulose [periplasm] => H+ [cytosol] + L-Xylulose [cytosol]
   Genes: yiaM and yiaN and yiaO

289. D-xylose transport via ABC system (periplasm)
   ATP [cytosol] + H2O [cytosol] + D-Xylose [periplasm] => ADP [cytosol] + H+ [cytosol] + Phosphate [cytosol] + D-Xylose [cytosol]
   Genes: xylF and xylG and xylH

290. D-xylose transport in via proton symport (periplasm)
   H+ [periplasm] + D-Xylose [periplasm] => H+ [cytosol] + D-Xylose [cytosol]
   Genes: xylE

291. L-arabinose transport via ABC system (periplasm), EC 3.6.3.17
   ATP [cytosol] + H2O [cytosol] + L-Arabinose [periplasm] => ADP [cytosol] + L-Arabinose [cytosol] + H+ [cytosol] + Phosphate [cytosol]
   Genes: araF and araG and araH

292. L-arabinose transport via proton symport (periplasm)
   L-Arabinose [periplasm] + H+ [periplasm] <=> L-Arabinose [cytosol] + H+ [cytosol]
   Genes: araE

293. L-arabinose transport via proton antiport (periplasm)
   L-Arabinose [cytosol] + H+ [periplasm] => H+ [cytosol] + L-Arabinose [periplasm]
   Genes: ydeA

294. Lysine/Cadaverine antiporter (periplasm)
   1,5-Diaminopentane [cytosol] + H+ [periplasm] + L-Lysine [periplasm] => H+ [cytosol] + L-Lysine [cytosol] + 1,5-Diaminopentane [periplasm]
   Genes: cadB

295. L-lysine transport out via proton antiport (cytoplasm to periplasm)
   L-Lysine [cytosol] + H+ [periplasm] => H+ [cytosol] + L-Lysine [periplasm]
   Genes: argO

296. L-lysine transport via ABC system (periplasm), EC 3.6.3.21
   ATP [cytosol] + H2O [cytosol] + L-Lysine [periplasm] => ADP [cytosol] + H+ [cytosol] + L-Lysine [cytosol] + Phosphate [cytosol]
   Genes: argT and hisM and hisP and hisQ

297. L-lysine transport in via proton symport (periplasm)
   H+ [periplasm] + L-Lysine [periplasm] => H+ [cytosol] + L-Lysine [cytosol]
   Genes: lysP

298. Citrate transport out via proton antiport (periplasm)
   Citrate [cytosol] + H+ [periplasm] => H+ [cytosol] + Citrate [periplasm]

299. Citrate transport via succinate antiport (periplasm)
   Succinate [cytosol] + Citrate [periplasm] => Citrate [cytosol] + Succinate [periplasm]
   Genes: citT

300. Succinate transport via proton symport (2 H) (periplasm)
   2 H+ [periplasm] + Succinate [periplasm] => 2 H+ [cytosol] + Succinate [cytosol]
   Genes: dctA

301. Succinate:aspartate antiporter (periplasm)
   Succinate [cytosol] + L-Aspartate [periplasm] => L-Aspartate [cytosol] + Succinate [periplasm]
   Genes: dcuA or dcuB or dcuC Closed in the default model.

302. Succintate transport via proton symport (3 H) (periplasm)
   3 H+ [periplasm] + Succinate [periplasm] => 3 H+ [cytosol] + Succinate [cytosol]
   Genes: dcuB or dcuA

303. Succinate transport out via proton antiport (periplasm)
   Succinate [cytosol] + H+ [periplasm] => H+ [cytosol] + Succinate [periplasm]

304. Tartrate/succinate antiporter (periplasm)
   Succinate [cytosol] + L-tartrate [periplasm] <=> L-tartrate [cytosol] + Succinate [periplasm]
   Genes: ttdT

305. Succinate:fumarate antiporter (periplasm)
   Succinate [cytosol] + Fumarate [periplasm] => Fumarate [cytosol] + Succinate [periplasm]
   Genes: dcuB or dcuC or dcuA Closed in the default model.

306. Succinate:malate antiporter (periplasm)
   Succinate [cytosol] + L-Malate [periplasm] => L-Malate [cytosol] + Succinate [periplasm]
   Genes: dcuA or dcuB or dcuC Closed in the default model.

307. L-malate transport out via proton antiport (periplasm)
   L-Malate [cytosol] + H+ [periplasm] => H+ [cytosol] + L-Malate [periplasm]

308. Malate transport via proton symport (2 H) (periplasm)
   2 H+ [periplasm] + L-Malate [periplasm] => 2 H+ [cytosol] + L-Malate [cytosol]
   Genes: dctA

309. Malate transport via proton symport (3 H) (periplasm)
   3 H+ [periplasm] + L-Malate [periplasm] => 3 H+ [cytosol] + L-Malate [cytosol]
   Genes: dcuB or dcuA

310. Succinate:D-tartrate antiporter (periplasm)
   Succinate [cytosol] + D-tartrate [periplasm] => D-tartrate [cytosol] + Succinate [periplasm]
   Genes: dcuB Closed in the default model.

311. D-carnitine transport via ABC system (periplasm)
   ATP [cytosol] + H2O [cytosol] + D-Carnitine [periplasm] => ADP [cytosol] + D-Carnitine [cytosol] + H+ [cytosol] + Phosphate [cytosol]
   Genes: proV and proW and proX

312. D-carnitine outward transport (H+ antiport)
   D-Carnitine [periplasm] + H+ [periplasm] <=> D-Carnitine [cytosol] + H+ [cytosol]
   Genes: proP

313. L-carnitine/D-carnitine antiporter (periplasm)
   D-Carnitine [cytosol] + L-Carnitine [periplasm] => L-Carnitine [cytosol] + D-Carnitine [periplasm]
   Genes: caiT

314. L-cysteine export via ABC system (cytoplasm to periplasm), EC 3.6.3.21
   ATP [cytosol] + L-Cysteine [cytosol] + H2O [cytosol] => ADP [cytosol] + H+ [cytosol] + Phosphate [cytosol] + L-Cysteine [periplasm]
   Genes: cydC and cydD

315. L-cysteine uptake via ABC system (periplasm), EC 3.6.3.21
   ATP [cytosol] + H2O [cytosol] + L-Cysteine [periplasm] => ADP [cytosol] + L-Cysteine [cytosol] + H+ [cytosol] + Phosphate [cytosol]

316. L-cysteine export via facilitated transport
   L-Cysteine [cytosol] => L-Cysteine [periplasm]
   Genes: eamB or eamA

317. Formate transport via proton symport (uptake only, periplasm)
   Formate [periplasm] + H+ [periplasm] => Formate [cytosol] + H+ [cytosol]
   Genes: focA or focB

318. Formate transport via diffusion (cytoplasm to periplasm)
   Formate [cytosol] => Formate [periplasm]
   Genes: focA or focB

319. Glutathione export via ABC system (cytoplasm to periplasm)
   ATP [cytosol] + Reduced glutathione [cytosol] + H2O [cytosol] => ADP [cytosol] + H+ [cytosol] + Phosphate [cytosol] + Reduced glutathione [periplasm]
   Genes: cydC and cydD

320. Reduced glutathione via ABC system (periplasm)
   ATP [cytosol] + H2O [cytosol] + Reduced glutathione [periplasm] => ADP [cytosol] + Reduced glutathione [cytosol] + H+ [cytosol] + Phosphate [cytosol]
   Genes: gsiA and gsiB and gsiC and gsiD

321. Indole transport via proton symport, irreversible (periplasm)
   H+ [cytosol] + Indole [cytosol] => H+ [periplasm] + Indole [periplasm]
   Genes: (acrE and acrF) and tolC

322. Indole transport via proton symport, reversible (periplasm)
   H+ [periplasm] + Indole [periplasm] <=> H+ [cytosol] + Indole [cytosol]
   Genes: mtr

323. Lactose transport via proton aniport (periplasm)
   Lactose [cytosol] + H+ [periplasm] => H+ [cytosol] + Lactose [periplasm]
   Genes: setB or setA or ydeA

324. Lactose transport via proton symport (periplasm)
   H+ [periplasm] + Lactose [periplasm] <=> H+ [cytosol] + Lactose [cytosol]
   Genes: lacY

325. Melibiose transport in via symport (periplasm)
   H+ [periplasm] + Melibiose [periplasm] => H+ [cytosol] + Melibiose [cytosol]
   Genes: melB

326. Melibiose transport in via antiport (periplasm)
   Melibiose [cytosol] + H+ [periplasm] => H+ [cytosol] + Melibiose [periplasm]
   Genes: ydeA

327. Spermidine transport via ABC system (periplasm), EC 3.6.3.31
   ATP [cytosol] + H2O [cytosol] + Spermidine [periplasm] => ADP [cytosol] + H+ [cytosol] + Phosphate [cytosol] + Spermidine [cytosol]
   Genes: (potA and potB and potC and potD) or (ydcS and ydcT and ydcU and ydcV)

328. Spermidine transport out via proton antiport (periplasm)
   Spermidine [cytosol] + H+ [periplasm] => H+ [cytosol] + Spermidine [periplasm]
   Genes: mdtI and mdtJ

329. L-threonine transport via ABC system (periplasm)
   ATP [cytosol] + H2O [cytosol] + L-Threonine [periplasm] => ADP [cytosol] + H+ [cytosol] + Phosphate [cytosol] + L-Threonine [cytosol]
   Genes: livF and livG and livH and livJ and livM

330. L-threonine efflux transport via proton antiport (periplasm)
   L-Threonine [cytosol] + H+ [periplasm] => H+ [cytosol] + L-Threonine [periplasm]
   Genes: rhtA or rhtC

331. L-threonine reversible transport via proton symport (periplasm)
   H+ [periplasm] + L-Threonine [periplasm] <=> H+ [cytosol] + L-Threonine [cytosol]
   Genes: tdcC

332. L-threonine  via sodium symport (periplasm)
   Sodium [periplasm] + L-Threonine [periplasm] => Sodium [cytosol] + L-Threonine [cytosol]
   Genes: sstT